R_intestinalis_L182 (cumbof/muODE): UDP-N-acetylmuramoyl-pentapeptide biosynthesis II (lysine-containing)
Organism: an organism or community that the file does not name
12 reactions and 9 genes.

1. glutamate racemase (rxn00193_c0), EC 5.1.1.3
   L-Glutamate <=> D-Glutamate  (cytosol)
   Genes: LR027880_1_2646

2. UDP-N-acetylmuramoyl-L-alanine:D-glutamate ligase(ADP-forming) (rxn02008_c0), EC 6.3.2.9
   ATP + D-Glutamate + UDP-N-acetylmuramoyl-L-alanine => Phosphate + H+ + ADP + UDP-N-acetylmuramoyl-L-alanyl-D-glutamate  (cytosol)
   Genes: LR027880_1_1620

3. UDP-N-acetylmuramoyl-L-alanyl-D-glutamate:L-lysine gamma-ligase (ADP-forming) (rxn02009_c0), EC 6.3.2.7
   ATP + L-Lysine + UDP-N-acetylmuramoyl-L-alanyl-D-glutamate => Phosphate + H+ + ADP + UDP-N-acetylmuramoyl-L-alanyl-D-glutamyl-L-lysine  (cytosol)
   Genes: LR027880_1_1372 or LR027880_1_2644

4. UDP-N-acetylmuramoyl-L-alanyl-D-glutamyl-L-lysine:alanyl-D-alanine ligase (ADP-forming) (rxn03140_c0), EC 6.3.2.10
   ATP + Ala-Ala + UDP-N-acetylmuramoyl-L-alanyl-D-glutamyl-L-lysine => Phosphate + H+ + ADP + UDP-N-acetylmuramoyl-L-alanyl-D-glutamyl-L-lysyl-D-alanyl-D-alanine  (cytosol)
   Genes: LR027880_1_3306

5. UDP-N-acetylmuramoyl-L-alanyl-D-glutamate:L-lysine ligase (rxn02010_c0), EC 6.3.2.7
   ATP + L-Lysine + UDP-N-acetylmuramoyl-L-alanyl-D-glutamate => Phosphate + H+ + ADP + UDP-N-acetylmuramoyl-L-alanyl-gamma-D-glutamyl-L-lysine  (cytosol)
   Genes: LR027880_1_1372 or LR027880_1_2644

6. UDP-N-acetylmuramoyl-L-alanyl-D-glutamyl-L-lysine:alanyl-D-alanine (rxn03141_c0), EC 6.3.2.10
   ATP + Ala-Ala + UDP-N-acetylmuramoyl-L-alanyl-gamma-D-glutamyl-L-lysine => Phosphate + H+ + ADP + UDPMurAc(oyl-L-Ala-D-gamma-Glu-L-Lys-D-Ala-D-Ala)  (cytosol)
   Genes: LR027880_1_3306

7. Phosphoenolpyruvate:UDP-N-acetyl-D-glucosamine 1-carboxyvinyl-transferase (rxn00461_c0), EC 2.5.1.7
   Phosphoenolpyruvate + UDP-N-acetylglucosamine => Phosphate + UDP-N-acetylglucosamine enolpyruvate  (cytosol)
   Genes: LR027880_1_3402

8. UDP-N-acetylmuramate:NADP+ oxidoreductase (rxn02284_c0), EC 1.3.1.98
   H+ + NADH + UDP-N-acetylglucosamine enolpyruvate => NAD + UDP-MurNAc  (cytosol)
   Genes: LR027880_1_563

9. UDP-N-acetylmuramate:L-alanine ligase (ADP-forming) (rxn02286_c0), EC 6.3.2.8
   ATP + L-Alanine + UDP-MurNAc => Phosphate + H+ + ADP + UDP-N-acetylmuramoyl-L-alanine  (cytosol)
   Genes: LR027880_1_3412

10. UDP-N-acetylmuramate:NADP+ oxidoreductase (rxn02285_c0), EC 1.3.1.98
   H+ + NADPH + UDP-N-acetylglucosamine enolpyruvate => NADP + UDP-MurNAc  (cytosol)
   Genes: LR027880_1_563

11. D-AlanineD-Alanine ligase (ADP-forming) (rxn00851_c0), EC 6.3.2.4
   ATP + 2 D-Alanine => Phosphate + H+ + ADP + Ala-Ala  (cytosol)
   Genes: LR027880_1_3307

12. UDP-N-acetylmuramoyl-L-alanyl-D-glutamyl-meso-2,6-diaminoheptanedioate:D-alanyl-D-alanine ligase(ADP-forming) (rxn03164_c0), EC 6.3.2.10
   ATP + Ala-Ala + UDP-N-acetylmuramoyl-L-alanyl-D-gamma-glutamyl-meso-2-6-diaminopimelate => Phosphate + H+ + ADP + UDP-N-acetylmuramoyl-L-alanyl-D-glutamyl-6-carboxy-L-lysyl-D-alanyl- D-alanine  (cytosol)
   Genes: LR027880_1_3306

Genes: LR027880_1_2646, LR027880_1_3402, LR027880_1_3307, LR027880_1_1620, LR027880_1_1372, LR027880_1_2644, LR027880_1_563, LR027880_1_3412, LR027880_1_3306